AGORA2 Catenibacterium mitsuokai DSM 15897: Thiamine metabolism
Organism: Catenibacterium mitsuokai DSM 15897
8 reactions and 9 genes.

reaction | equation | compartment | EC | gene rule | PMID
AHMMPS: 4-amino-5-hydroxymethyl-2-methylpyrimidine synthetase | 5-amino-1-(5-phospho-D-ribosyl)imidazole + H2O → 4-Amino-5-hydroxymethyl-2-methylpyrimidine + glycolaldehyde + 0.5 O2 + phosphate | cytosol | - | 451640.5.peg.436 | -
HMPK1: hydroxymethylpyrimidine kinase (ATP) | 4-Amino-5-hydroxymethyl-2-methylpyrimidine + ATP → 4-Amino-2-methyl-5-phosphomethylpyrimidine + ADP + H+ | cytosol | 2.7.1.49 | 451640.5.peg.1921 | -
PMPK: phosphomethylpyrimidine kinase | 4-Amino-2-methyl-5-phosphomethylpyrimidine + ATP → 2-Methyl-4-amino-5-hydroxymethylpyrimidine diphosphate + ADP | cytosol | 2.7.4.7 | 451640.5.1921_18.peg | -
AMPMS3: 4-amino-2-methyl-5-phosphomethylpyrimidine synthetase | 5-amino-1-(5-phospho-D-ribosyl)imidazole + S-Adenosyl-L-methionine → 4-Amino-2-methyl-5-phosphomethylpyrimidine + carbon monoxide + 5-Deoxyadenosine + Formate + 2 H+ + L-methionine | cytosol | - | 451640.5.436_16.peg | -
HETZK: hydroxyethylthiazole kinase | 4-Methyl-5-(2-hydroxyethyl)-thiazole + ATP → 4-Methyl-5-(2-phosphoethyl)-thiazole + ADP + H+ | cytosol | 2.7.1.50 | 451640.5.peg.1920 | -
THII: tRNA uracil 4-sulfurtransferase | Adenylyl-[ThiS protein] + S-sulfanylcysteine-[IscS protein] + NADPH ⇌ AMP + HS-[IscS protein] + NADP+ + Thiocarboxy-[ThiS protein] | cytosol | - | 451640.5.2211_21.peg | -
THZPSN: thiazole phosphate synthesis | ATP + L-cysteine + 1-deoxy-D-xylulose 5-phosphate + L-tyrosine → 4-Hydroxy-benzyl alcohol + 4-Methyl-5-(2-phosphoethyl)-thiazole + L-alanine + AMP + CO2 + H2O + H+ + Diphosphate | cytosol | - | 451640.5.peg.127 or 451640.5.peg.2212 | -
TMDPK: Thiamin Pyrophosphokinase (Ec 2.7.6.2) | ATP + Thiamin → AMP + H+ + Thiamine diphosphate | cytosol | 2.7.6.2 | 451640.5.peg.764 | -

Genes: 451640.5.peg.436, 451640.5.436_16.peg, 451640.5.peg.1920, 451640.5.peg.1921, 451640.5.1921_18.peg, 451640.5.2211_21.peg, 451640.5.peg.127, 451640.5.peg.2212, 451640.5.peg.764